Path2Models BMID000000140745: Valine, leucine and isoleucine biosynthesis
Organism: Vibrio cholerae serotype O1 (strain MJ-1236)
24 reactions and 15 genes.
The model assigns no subsystems; reactions are grouped by the KEGG pathway of their KEGG reaction, so a group may be only a fragment of its pathway. Arrows are two-way because the pipeline did not curate directions.

1. R03898, EC 4.2.1.35
   H2O + citraconate(2-) <-> D-erythro-3-methylmalate(2-)  (intracellular)
   Genes: VCD_001863 or VCD_001864

2. (2R,3S)-3-methylmalate:NAD+ oxidoreductase, EC 1.1.1.85, 1.1.1.n5
   NADH(2-) + CO(2) + 2-oxobutanoate <-> D-erythro-3-methylmalate(2-) + NAD(+)  (intracellular)
   Genes: VCD_001865

3. 3-Isopropylmalate:NAD+ oxidoreductase, EC 1.1.1.85
   H(+) + NADH(2-) + (2S)-2-isopropyl-3-oxosuccinate(2-) <-> NAD(+) + (2R,3S)-3-isopropylmalate(2-)  (intracellular)
   Genes: VCD_001865

4. 3-Isopropylmalate hydro-lyase, EC 4.2.1.33
   (2R,3S)-3-isopropylmalate(2-) <-> 2-isopropylmaleate(2-) + H2O  (intracellular)
   Genes: VCD_001863 or VCD_001864

5. 2-Isopropylmalate hydro-lyase, EC 4.2.1.33
   (2S)-2-isopropylmalate(2-) <-> 2-isopropylmaleate(2-) + H2O  (intracellular)
   Genes: VCD_001863 or VCD_001864

6. L-leucine:NAD+ oxidoreductase (deaminating), EC 1.4.1.9
   H(+) + NADH(2-) + NH4(+) + 4-methyl-2-oxopentanoate <-> L-leucine zwitterion + H2O + NAD(+)  (intracellular)
   Genes: VCD_001497

7. L-Leucine:2-oxoglutarate aminotransferase, EC 2.6.1.42, 2.6.1.6, 2.6.1.67
   4-methyl-2-oxopentanoate + L-glutamate <-> L-leucine zwitterion + 2-oxoglutarate  (intracellular)
   Genes: VCD_001497

8. L-Valine:2-oxoglutarate aminotransferase, EC 2.6.1.42, 2.6.1.6
   3-methyl-2-oxobutanoate + L-glutamate <-> L-valine zwitterion + 2-oxoglutarate  (intracellular)
   Genes: VCD_001497 or VCD_001487 or VCD_002390

9. L-Isoleucine:2-oxoglutarate aminotransferase, EC 2.6.1.42, 2.6.1.67
   2-oxoglutarate + L-isoleucine zwitterion <-> (S)-3-methyl-2-oxovalerate + L-glutamate  (intracellular)
   Genes: VCD_001497

10. (R)-2,3-Dihydroxy-3-methylpentanoate hydro-lyase, EC 4.2.1.9
   H2O + (S)-3-methyl-2-oxovalerate <-> (2R,3R)-2,3-dihydroxy-3-methylpentanoate  (intracellular)
   Genes: VCD_001496

11. (R)-2,3-Dihydroxy-3-methylpentanoate:NADP+ oxidoreductase (isomerizing), EC 1.1.1.86
   H(+) + (R)-3-hydroxy-3-methyl-2-oxopentanoate + NADPH <-> (2R,3R)-2,3-dihydroxy-3-methylpentanoate + NADP(+)  (intracellular)
   Genes: VCD_001447

12. (R)-2,3-Dihydroxy-3-methylbutanoate:NADP+ oxidoreductase (isomerizing), EC 1.1.1.86
   H(+) + 3-hydroxy-3-methyl-2-oxobutanoate + NADPH <-> NADP(+) + 2,3-dihydroxy-3-methylbutanoate  (intracellular)
   Genes: VCD_001447

13. 2,3-Dihydroxy-3-methylbutanoate hydro-lyase, EC 4.2.1.9
   2,3-dihydroxy-3-methylbutanoate <-> H2O + 3-methyl-2-oxobutanoate  (intracellular)
   Genes: VCD_001496

14. acetyl-CoA:3-methyl-2-oxobutanoate C-acetyltransferase (thioester-hydrolysing, carboxymethyl-forming), EC 2.3.3.13, 4.1.3.12
   H2O + acetyl-CoA(4-) + 3-methyl-2-oxobutanoate <-> H(+) + CoA + (2S)-2-isopropylmalate(2-)  (intracellular)
   Genes: VCD_001866

15. L-Valine:pyruvate aminotransferase, EC 2.6.1.66
   3-methyl-2-oxobutanoate + L-alanine zwitterion <-> L-valine zwitterion + pyruvate  (intracellular)
   Genes: VCD_001487 or VCD_002390 or VCD_001497

16. pyruvate:2-oxobutanoate acetaldehydetransferase (decarboxylating), EC 2.2.1.6, 4.1.3.18
   H(+) + 2-oxobutanoate + pyruvate <-> (S)-2-hydroxy-2-ethyl-3-oxobutanoate + CO(2)  (intracellular)
   Genes: VCD_001498 or VCD_001499 or VCD_001873 or VCD_001874 or VCD_002786

17. (S)-2-Aceto-2-hydroxybutanoate:NADP+ oxidoreductase (isomerizing), EC 1.1.1.86, 5.4.99.3
   (S)-2-hydroxy-2-ethyl-3-oxobutanoate <-> (R)-3-hydroxy-3-methyl-2-oxopentanoate  (intracellular)
   Genes: VCD_001447

18. pyruvate:pyruvate acetaldehydetransferase (decarboxylating), EC 2.2.1.6, 4.1.3.18
   H(+) + 2 pyruvate <-> CO(2) + 2-acetyllactate  (intracellular)
   Genes: VCD_001498 or VCD_001499 or VCD_001873 or VCD_001874 or VCD_002786

19. 2-Acetolactate methylmutase, EC 1.1.1.86, 5.4.99.3
   3-hydroxy-3-methyl-2-oxobutanoate <-> 2-acetyllactate  (intracellular)
   Genes: VCD_001447

20. R01652, EC 1.1.1.85
   H(+) + (2S)-2-isopropyl-3-oxosuccinate(2-) <-> CO(2) + 4-methyl-2-oxopentanoate  (intracellular)
   Genes: VCD_001865

21. L-Valine:NAD+ oxidoreductase(deaminating), EC 1.4.1.23, 1.4.1.9
   H(+) + NADH(2-) + NH4(+) + 3-methyl-2-oxobutanoate <-> L-valine zwitterion + H2O + NAD(+)  (intracellular)
   Genes: VCD_001487 or VCD_001497 or VCD_002390

22. L-Isoleucine:NAD+ oxidoreductase(deaminating), EC 1.4.1.9
   H2O + L-isoleucine zwitterion + NAD(+) <-> H(+) + NADH(2-) + NH4(+) + (S)-3-methyl-2-oxovalerate  (intracellular)
   Genes: VCD_001497

23. L-threonine ammonia-lyase (2-oxobutanoate-forming), EC 4.3.1.19
   NH4(+) + 2-oxobutanoate <-> L-threonine zwitterion  (intracellular)
   Genes: VCD_001495

24. (R)-2-Methylmalate hydro-lyase, EC 4.2.1.35
   H2O + citraconate(2-) <-> D-citramalate(2-)  (intracellular)
   Genes: VCD_001863 or VCD_001864

Genes: VCD_001495, VCD_001497, VCD_001487, VCD_002390, VCD_001863, VCD_001864, VCD_001865, VCD_001447, VCD_001866, VCD_001496, VCD_001498, VCD_001499, VCD_001873, VCD_001874, VCD_002786